TCA cycle V (2-oxoglutarate synthase) in Flavonifractor plautii
Subsystem of YL31 (AGStecher/OMM12-Resource), a genome-scale metabolic model of Flavonifractor plautii. It holds 25 reactions and 7 genes.

1. acetyl-CoA:oxaloacetate C-acetyltransferase (thioester-hydrolysing) (rxn00256_c0), EC 2.3.3.3, 2.3.3.16, 2.3.3.1, 4.1.3.7
   H2O + Acetyl-CoA + Oxaloacetate → H+ + CoA + Citrate  (cytosol)
   Genes: QQR06622_1
   KEGG R00351; MetaNetX MNXR96920

2. citrate hydroxymutase (rxn00973_c0), EC 4.2.1.3, 4.2.1.4
   Citrate ⇌ Isocitrate  (cytosol)
   Genes: QQR05661_1
   KEGG R01324; MetaNetX MNXR95384

3. Isocitrate:NADP+ oxidoreductase (decarboxylating) (rxn00198_c0), EC 1.1.1.42
   NADP + Isocitrate → CO2 + 2-Oxoglutarate + NADPH  (cytosol)
   Genes: QQR07175_1
   KEGG R00267; MetaNetX MNXR100781

4. 2-oxoglutarate synthase (rxn31312_c0), EC 1.2.7.3, 1.2.7.9
   H+ + CO2 + Succinyl-CoA + 2 Reducedferredoxin ⇌ 2-Oxoglutarate + CoA + 2 Oxidizedferredoxin  (cytosol)

5. Isocitrate:NADP+ oxidoreductase (decarboxylating) (rxn01387_c0), EC 1.1.1.42
   NADP + Isocitrate ⇌ H+ + NADPH + Oxalosuccinate  (cytosol)
   Genes: QQR07175_1
   KEGG R01899; MetaNetX MNXR105340

6. oxalosuccinate carboxy-lyase (2-oxoglutarate-forming) (rxn00199_c0), EC 1.1.1.42
   H+ + Oxalosuccinate → CO2 + 2-Oxoglutarate  (cytosol)
   Genes: QQR07175_1
   KEGG R00268; MetaNetX MNXR105305

7. Isocitrate:NADP+ oxidoreductase (rxn15278_c0), EC 1.1.1.42
   NADP + D-threo-Isocitric acid ⇌ H+ + NADPH + Oxalosuccinate  (cytosol)
   Genes: QQR07175_1

8. Isocitrate:NADP+ oxidoreductase (rxn15279_c0), EC 1.1.1.42
   NADP + D-erythro-Isocitric acid ⇌ H+ + NADPH + Oxalosuccinate  (cytosol)
   Genes: QQR07175_1

9. isocitrate hydro-lyase (cis-aconitate-forming) (rxn01388_c0), EC 4.2.1.3, 4.2.1.4
   Isocitrate ⇌ H2O + cis-Aconitate  (cytosol)
   Genes: QQR05661_1
   KEGG R01900; MetaNetX MNXR95387

10. citrate hydro-lyase (cis-aconitate-forming) (rxn00974_c0), EC 4.2.1.3, 4.2.1.4
   Citrate ⇌ H2O + cis-Aconitate  (cytosol)
   Genes: QQR05661_1
   KEGG R01325; MetaNetX MNXR95386

11. isocitrate hydro-lyase (cis-aconitate-forming) (rxn15280_c0), EC 4.2.1.3, 4.2.1.4
   D-threo-Isocitric acid ⇌ H2O + cis-Aconitate  (cytosol)
   Genes: QQR05661_1

12. isocitrate hydro-lyase (cis-aconitate-forming) (rxn15281_c0), EC 4.2.1.3, 4.2.1.4
   D-erythro-Isocitric acid ⇌ H2O + cis-Aconitate  (cytosol)
   Genes: QQR05661_1

13. citrate hydroxymutase (rxn15171_c0), EC 4.2.1.3, 4.2.1.4
   Citrate ⇌ D-threo-Isocitric acid  (cytosol)
   Genes: QQR05661_1

14. Isocitrate:NADP+ oxidoreductase (decarboxylating) (rxn15022_c0), EC 1.1.1.42
   NADP + D-threo-Isocitric acid → CO2 + 2-Oxoglutarate + NADPH  (cytosol)
   Genes: QQR07175_1

15. citrate hydroxymutase (rxn15172_c0), EC 4.2.1.3, 4.2.1.4
   Citrate ⇌ D-erythro-Isocitric acid  (cytosol)
   Genes: QQR05661_1

16. Isocitrate:NADP+ oxidoreductase (decarboxylating) (rxn15023_c0), EC 1.1.1.42
   NADP + D-erythro-Isocitric acid → CO2 + 2-Oxoglutarate + NADPH  (cytosol)
   Genes: QQR07175_1

17. (S)-malate hydro-lyase (fumarate-forming) (rxn00799_c0), EC 4.2.1.2
   L-Malate ⇌ H2O + Fumarate  (cytosol)
   Genes: QQR04699_1 or QQR07463_1 or QQR07523_1
   KEGG R01082; MetaNetX MNXR99705

18. fumarate reductase (rxn08527_c0), EC 1.3.5.1
   Fumarate + Menaquinol 8 → Succinate + Menaquinone 8  (cytosol)
   Genes: QQR05997_1

19. Succinate:CoA ligase (ADP-forming) (rxn00285_c0), EC 6.2.1.5
   ATP + CoA + Succinate ⇌ Phosphate + ADP + Succinyl-CoA  (cytosol)
   KEGG R00405; MetaNetX MNXR104635

20. fumarate reductase complex (i.e. FRD, involved in anaerobic respiration, repressed in aerobic respiration) (rxn09272_c0), EC 1.3.5.1
   Succinate + Ubiquinone-8 → Fumarate + Ubiquinol-8  (cytosol)

21. fumarate reductase (rxn08528_c0), EC 1.3.5.1
   Fumarate + 2-Demethylmenaquinol 8 → Succinate + 2-Demethylmenaquinone 8  (cytosol)
   Genes: QQR05997_1

22. Succinic dehydrogenase (rxn09417_c0), EC 1.3.5.1
   Succinate + Ubiquinone-6 → Fumarate + Ubiquinol-6  (cytosol)

23. succinate dehydrogenase (menaquinol 7:0 proton) (rxn13706_c0), EC 1.3.5.1
   Fumarate [cytosol] + mql7 [extracellular space] ⇌ Succinate [cytosol] + Menaquinone 7 [extracellular space]
   Genes: QQR05997_1

24. succinate dehydrogenase (methylmenaquinol 7: 0proton) (rxn13707_c0), EC 1.3.5.1
   Fumarate [cytosol] + methymenaquinol 7 [extracellular space] → Succinate [cytosol] + methylmenaquinone 7 [extracellular space]
   Genes: QQR05997_1

25. Itaconate:CoA ligase (ADP-forming) (rxn01731_c0), EC 6.2.1.5
   H+ + ATP + CoA + Itaconate ⇌ Phosphate + ADP + Itaconyl-CoA  (cytosol)
   KEGG R02404; MetaNetX MNXR100884

Genes: QQR07175_1, QQR06622_1, QQR04699_1, QQR07463_1, QQR07523_1, QQR05661_1, QQR05997_1